Biosynthesis of amino acids - Filimonas lacunae
KEGG pathway fln01230
Organism: Filimonas lacunae (Prokaryotes > Bacteria > Bacteroidota > Filimonas)
Genes are placed on KEGG's reference pathway by orthology. The organism may not use every step.
Class: Pathway map

Valine/isoleucine biosynthesis, pyruvate => valine / 2-oxobutanoate => isoleucine (module M00019, complete in this genome)
(1) Pyruvate => (S)-2-Acetolactate. (S)-2-Acetolactate + CO2 <=> 2 Pyruvate (R00226, EC 2.2.1.6). Catalysed by acetolactate synthase I/II/III large subunit: FLA_4564; acetolactate synthase I/III small subunit: FLA_4565.
(2) (S)-2-Acetolactate <=> 3-Hydroxy-3-methyl-2-oxobutanoic acid (R05071, EC 1.1.1.86). Catalysed by ketol-acid reductoisomerase: FLA_4566.
(3) 3-Hydroxy-3-methyl-2-oxobutanoic acid => (R)-2,3-Dihydroxy-3-methylbutanoate. (R)-2,3-Dihydroxy-3-methylbutanoate + NADP+ <=> 3-Hydroxy-3-methyl-2-oxobutanoic acid + NADPH + H+ (R04440, EC 1.1.1.86). Catalysed by ketol-acid reductoisomerase: FLA_4566.
Alternative to steps 2-3: (S)-2-Acetolactate => (R)-2,3-Dihydroxy-3-methylbutanoate. (R)-2,3-Dihydroxy-3-methylbutanoate + NADP+ <=> (S)-2-Acetolactate + NADPH + H+ (R04439, EC 1.1.1.86). Catalysed by ketol-acid reductoisomerase: FLA_4566.
(4) (R)-2,3-Dihydroxy-3-methylbutanoate => 3-Methyl-2-oxobutanoic acid. (R)-2,3-Dihydroxy-3-methylbutanoate <=> 3-Methyl-2-oxobutanoic acid + H2O (R04441, EC 4.2.1.9). Catalysed by dihydroxy-acid dehydratase: FLA_4563.
(5) 3-Methyl-2-oxobutanoic acid <=> L-Valine. L-Valine + 2-Oxoglutarate <=> 3-Methyl-2-oxobutanoic acid + L-Glutamate (R01214, EC 2.6.1.42). Catalysed by branched-chain amino acid aminotransferase: FLA_0120.
(6) New starting compound: 2-Oxobutanoate => (S)-2-Aceto-2-hydroxybutanoate. Pyruvate + 2-Oxobutanoate <=> (S)-2-Aceto-2-hydroxybutanoate + CO2 (R08648, EC 2.2.1.6). Catalysed by acetolactate synthase I/II/III large subunit: FLA_4564; acetolactate synthase I/III small subunit: FLA_4565.
(7) (S)-2-Aceto-2-hydroxybutanoate <=> (R)-3-Hydroxy-3-methyl-2-oxopentanoate (R05069, EC 1.1.1.86). Catalysed by ketol-acid reductoisomerase: FLA_4566.
(8) (R)-3-Hydroxy-3-methyl-2-oxopentanoate => (R)-2,3-Dihydroxy-3-methylpentanoate. (R)-2,3-Dihydroxy-3-methylpentanoate + NADP+ <=> (R)-3-Hydroxy-3-methyl-2-oxopentanoate + NADPH + H+ (R05068, EC 1.1.1.86). Catalysed by ketol-acid reductoisomerase: FLA_4566.
(9) (R)-2,3-Dihydroxy-3-methylpentanoate => (S)-3-Methyl-2-oxopentanoic acid. (R)-2,3-Dihydroxy-3-methylpentanoate <=> (S)-3-Methyl-2-oxopentanoic acid + H2O (R05070, EC 4.2.1.9). Catalysed by dihydroxy-acid dehydratase: FLA_4563.
(10) (S)-3-Methyl-2-oxopentanoic acid <=> L-Isoleucine. L-Isoleucine + 2-Oxoglutarate <=> (S)-3-Methyl-2-oxopentanoic acid + L-Glutamate (R02199, EC 2.6.1.42). Catalysed by branched-chain amino acid aminotransferase: FLA_0120.

Lysine biosynthesis, DAP aminotransferase pathway, aspartate => lysine (module M00527, complete in this genome)
(1) L-Aspartate => 4-Phospho-L-aspartate. ATP + L-Aspartate <=> ADP + 4-Phospho-L-aspartate (R00480, EC 2.7.2.4). Catalysed by aspartate kinase: FLA_0648, FLA_4254; bifunctional aspartokinase / homoserine dehydrogenase 1: FLA_4568.
(2) 4-Phospho-L-aspartate => L-Aspartate 4-semialdehyde. L-Aspartate 4-semialdehyde + Orthophosphate + NADP+ <=> 4-Phospho-L-aspartate + NADPH + H+ (R02291, EC 1.2.1.11). Catalysed by aspartate-semialdehyde dehydrogenase: FLA_5351.
(3) L-Aspartate 4-semialdehyde => (2S,4S)-4-Hydroxy-2,3,4,5-tetrahydrodipicolinate. L-Aspartate 4-semialdehyde + Pyruvate <=> (2S,4S)-4-Hydroxy-2,3,4,5-tetrahydrodipicolinate + H2O (R10147, EC 4.3.3.7). Catalysed by 4-hydroxy-tetrahydrodipicolinate synthase: FLA_3922.
(4) (2S,4S)-4-Hydroxy-2,3,4,5-tetrahydrodipicolinate => 2,3,4,5-Tetrahydrodipicolinate. 2,3,4,5-Tetrahydrodipicolinate + NAD+ + H2O <=> (2S,4S)-4-Hydroxy-2,3,4,5-tetrahydrodipicolinate + NADH + H+ (R04198, EC 1.17.1.8). Catalysed by 4-hydroxy-tetrahydrodipicolinate reductase: FLA_3364, FLA_4278. Alternatively: 2,3,4,5-Tetrahydrodipicolinate + NADP+ + H2O <=> (2S,4S)-4-Hydroxy-2,3,4,5-tetrahydrodipicolinate + NADPH + H+ (R04199, EC 1.17.1.8). Catalysed by 4-hydroxy-tetrahydrodipicolinate reductase: FLA_3364, FLA_4278.
(5) 2,3,4,5-Tetrahydrodipicolinate => LL-2,6-Diaminoheptanedioate. LL-2,6-Diaminoheptanedioate + 2-Oxoglutarate <=> 2,3,4,5-Tetrahydrodipicolinate + L-Glutamate + H2O (R07613, EC 2.6.1.83). Catalysed by LL-diaminopimelate aminotransferase: FLA_4514.
(6) LL-2,6-Diaminoheptanedioate <=> meso-2,6-Diaminoheptanedioate (R02735, EC 5.1.1.7). Catalysed by diaminopimelate epimerase: FLA_3204.
(7) meso-2,6-Diaminoheptanedioate => L-Lysine. meso-2,6-Diaminoheptanedioate <=> L-Lysine + CO2 (R00451, EC 4.1.1.20). Catalysed by diaminopimelate decarboxylase: FLA_0178.

Histidine biosynthesis, PRPP => histidine (module M00026, complete in this genome)
(1) 5-Phospho-alpha-D-ribose 1-diphosphate => 1-(5-Phospho-D-ribosyl)-ATP. 1-(5-Phospho-D-ribosyl)-ATP + Diphosphate <=> ATP + 5-Phospho-alpha-D-ribose 1-diphosphate (R01071, EC 2.4.2.17). Catalysed by ATP phosphoribosyltransferase: FLA_4199.
(2) 1-(5-Phospho-D-ribosyl)-ATP => Phosphoribosyl-AMP. 1-(5-Phospho-D-ribosyl)-ATP + H2O <=> Phosphoribosyl-AMP + Diphosphate (R04035, EC 3.6.1.31). Catalysed by phosphoribosyl-AMP cyclohydrolase / phosphoribosyl-ATP pyrophosphohydrolase: FLA_4182.
(3) Phosphoribosyl-AMP => 5-(5-Phospho-D-ribosylaminoformimino)-1-(5-phosphoribosyl)-imidazole-4-carboxamide. Phosphoribosyl-AMP + H2O <=> 5-(5-Phospho-D-ribosylaminoformimino)-1-(5-phosphoribosyl)-imidazole-4-carboxamide (R04037, EC 3.5.4.19). Catalysed by phosphoribosyl-AMP cyclohydrolase / phosphoribosyl-ATP pyrophosphohydrolase: FLA_4182.
(4) 5-(5-Phospho-D-ribosylaminoformimino)-1-(5-phosphoribosyl)-imidazole-4-carboxamide <=> N-(5'-Phospho-D-1'-ribulosylformimino)-5-amino-1-(5''-phospho-D-ribosyl)-4-imidazolecarboxamide (R04640, EC 5.3.1.16). Catalysed by phosphoribosylformimino-5-aminoimidazole carboxamide ribotide isomerase: FLA_4185.
(5) N-(5'-Phospho-D-1'-ribulosylformimino)-5-amino-1-(5''-phospho-D-ribosyl)-4-imidazolecarboxamide => D-erythro-1-(Imidazol-4-yl)glycerol 3-phosphate. N-(5'-Phospho-D-1'-ribulosylformimino)-5-amino-1-(5''-phospho-D-ribosyl)-4-imidazolecarboxamide + L-Glutamine <=> D-erythro-1-(Imidazol-4-yl)glycerol 3-phosphate + 1-(5'-Phosphoribosyl)-5-amino-4-imidazolecarboxamide + L-Glutamate (R04558, EC 4.3.2.10). Catalysed by imidazole glycerol-phosphate synthase subunit HisF: FLA_4184; imidazole glycerol-phosphate synthase subunit HisH: FLA_4187.
(6) D-erythro-1-(Imidazol-4-yl)glycerol 3-phosphate => 3-(Imidazol-4-yl)-2-oxopropyl phosphate. D-erythro-1-(Imidazol-4-yl)glycerol 3-phosphate <=> 3-(Imidazol-4-yl)-2-oxopropyl phosphate + H2O (R03457, EC 4.2.1.19). Catalysed by imidazoleglycerol-phosphate dehydratase / histidinol-phosphatase: FLA_4195.
(7) 3-(Imidazol-4-yl)-2-oxopropyl phosphate => L-Histidinol phosphate. L-Histidinol phosphate + 2-Oxoglutarate <=> 3-(Imidazol-4-yl)-2-oxopropyl phosphate + L-Glutamate (R03243, EC 2.6.1.9). Catalysed by histidinol-phosphate aminotransferase: FLA_4197.
(8) L-Histidinol phosphate => L-Histidinol. L-Histidinol phosphate + H2O <=> L-Histidinol + Orthophosphate (R03013, EC 3.1.3.15). Catalysed by imidazoleglycerol-phosphate dehydratase / histidinol-phosphatase: FLA_4195.
(9) L-Histidinol => L-Histidinal. L-Histidinol + NAD+ <=> L-Histidinal + NADH + H+ (R03012, EC 1.1.1.23). Catalysed by histidinol dehydrogenase: FLA_4198.
(10) L-Histidinal => L-Histidine. L-Histidinal + H2O + NAD+ <=> L-Histidine + NADH + H+ (R01163, EC 1.1.1.23). Catalysed by histidinol dehydrogenase: FLA_4198.

Tryptophan biosynthesis, chorismate => tryptophan (module M00023, complete in this genome)
(1) Chorismate => Anthranilate. Chorismate + Ammonia <=> Anthranilate + Pyruvate + H2O (R00985, EC 4.1.3.27). Catalysed by anthranilate synthase component I: FLA_4194; anthranilate synthase component II: FLA_4193. Alternatively: Chorismate + L-Glutamine <=> Anthranilate + Pyruvate + L-Glutamate (R00986, EC 4.1.3.27). Catalysed by anthranilate synthase component I: FLA_4194; anthranilate synthase component II: FLA_4193.
(2) Anthranilate => N-(5-Phospho-D-ribosyl)anthranilate. N-(5-Phospho-D-ribosyl)anthranilate + Diphosphate <=> Anthranilate + 5-Phospho-alpha-D-ribose 1-diphosphate (R01073, EC 2.4.2.18). Catalysed by anthranilate phosphoribosyltransferase: FLA_4192.
(3) N-(5-Phospho-D-ribosyl)anthranilate <=> 1-(2-Carboxyphenylamino)-1-deoxy-D-ribulose 5-phosphate (R03509, EC 5.3.1.24). Catalysed by phosphoribosylanthranilate isomerase: FLA_4190.
(4) 1-(2-Carboxyphenylamino)-1-deoxy-D-ribulose 5-phosphate => Indoleglycerol phosphate. 1-(2-Carboxyphenylamino)-1-deoxy-D-ribulose 5-phosphate <=> Indoleglycerol phosphate + CO2 + H2O (R03508, EC 4.1.1.48). Catalysed by indole-3-glycerol phosphate synthase: FLA_4191.
(5) Indoleglycerol phosphate => L-Tryptophan. L-Serine + Indoleglycerol phosphate <=> L-Tryptophan + D-Glyceraldehyde 3-phosphate + H2O (R02722, EC 4.2.1.20). Catalysed by tryptophan synthase alpha chain: FLA_4188; tryptophan synthase beta chain: FLA_4189.

Glycolysis, core module involving three-carbon compounds (module M00002, complete in this genome)
(1) Glycerone phosphate <=> D-Glyceraldehyde 3-phosphate. D-Glyceraldehyde 3-phosphate <=> Glycerone phosphate (R01015, EC 5.3.1.1). Catalysed by triosephosphate isomerase (TIM): FLA_2263.
(2) D-Glyceraldehyde 3-phosphate <=> 3-Phospho-D-glyceroyl phosphate. D-Glyceraldehyde 3-phosphate + Orthophosphate + NAD+ <=> 3-Phospho-D-glyceroyl phosphate + NADH + H+ (R01061, EC 1.2.1.12). Catalysed by glyceraldehyde 3-phosphate dehydrogenase (phosphorylating): FLA_0238, FLA_0645.
(3) 3-Phospho-D-glyceroyl phosphate <=> 3-Phospho-D-glycerate. ATP + 3-Phospho-D-glycerate <=> ADP + 3-Phospho-D-glyceroyl phosphate (R01512, EC 2.7.2.3). Catalysed by phosphoglycerate kinase: FLA_0239.
(4) 3-Phospho-D-glycerate <=> 2-Phospho-D-glycerate. 2-Phospho-D-glycerate <=> 3-Phospho-D-glycerate (R01518, EC 5.4.2.11, 5.4.2.12). Catalysed by 2,3-bisphosphoglycerate-dependent phosphoglycerate mutase: FLA_0296; 2,3-bisphosphoglycerate-independent phosphoglycerate mutase: FLA_6192.
(5) 2-Phospho-D-glycerate <=> Phosphoenolpyruvate. 2-Phospho-D-glycerate <=> Phosphoenolpyruvate + H2O (R00658, EC 4.2.1.11). Catalysed by enolase 1/2/3: FLA_6110.
(6) Phosphoenolpyruvate => Pyruvate. ATP + Pyruvate <=> ADP + Phosphoenolpyruvate (R00200, EC 2.7.1.40). Catalysed by pyruvate kinase: FLA_1210.

Threonine biosynthesis, aspartate => homoserine => threonine (module M00018, complete in this genome)
(1) L-Aspartate => 4-Phospho-L-aspartate. Reaction R00480 (FLA_0648, FLA_4254, FLA_4568), as in step 1 of module M00527.
(2) 4-Phospho-L-aspartate => L-Aspartate 4-semialdehyde. Reaction R02291 (FLA_5351), as in step 2 of module M00527.
(3) L-Aspartate 4-semialdehyde => L-Homoserine. L-Homoserine + NAD+ <=> L-Aspartate 4-semialdehyde + NADH + H+ (R01773, EC 1.1.1.3). Catalysed by homoserine dehydrogenase: FLA_4856; bifunctional aspartokinase / homoserine dehydrogenase 1: FLA_4568. Alternatively: L-Homoserine + NADP+ <=> L-Aspartate 4-semialdehyde + NADPH + H+ (R01775, EC 1.1.1.3). Catalysed by homoserine dehydrogenase: FLA_4856; bifunctional aspartokinase / homoserine dehydrogenase 1: FLA_4568.
(4) L-Homoserine => O-Phospho-L-homoserine. ATP + L-Homoserine <=> ADP + O-Phospho-L-homoserine (R01771, EC 2.7.1.39). Catalysed by homoserine kinase: FLA_4569.
(5) O-Phospho-L-homoserine => L-Threonine. O-Phospho-L-homoserine + H2O <=> L-Threonine + Orthophosphate (R01466, EC 4.2.3.1). Catalysed by threonine synthase: FLA_4340, FLA_4570.

Pentose phosphate pathway, non-oxidative phase, fructose-6P => ribose-5P (module M00007, complete in this genome)
(1) D-Fructose 6-phosphate + D-Glyceraldehyde 3-phosphate <=> D-Erythrose 4-phosphate + D-Xylulose 5-phosphate (R01067, EC 2.2.1.1). Catalysed by transketolase: FLA_5067, FLA_5308.
(2) D-Erythrose 4-phosphate + D-Fructose 6-phosphate <=> Sedoheptulose 7-phosphate + D-Glyceraldehyde 3-phosphate. Sedoheptulose 7-phosphate + D-Glyceraldehyde 3-phosphate <=> D-Erythrose 4-phosphate + D-Fructose 6-phosphate (R08575, EC 2.2.1.2). Catalysed by transaldolase: FLA_4212.
(3) Sedoheptulose 7-phosphate + D-Glyceraldehyde 3-phosphate <=> D-Ribose 5-phosphate + D-Xylulose 5-phosphate (R01641, EC 2.2.1.1). Catalysed by transketolase: FLA_5067, FLA_5308.
(4) D-Xylulose 5-phosphate <=> D-Ribulose 5-phosphate. D-Ribulose 5-phosphate <=> D-Xylulose 5-phosphate (R01529, EC 5.1.3.1). Catalysed by ribulose-phosphate 3-epimerase: FLA_1239.
(5) D-Ribulose 5-phosphate <=> D-Ribose 5-phosphate. D-Ribose 5-phosphate <=> D-Ribulose 5-phosphate (R01056, EC 5.3.1.6). Catalysed by ribose 5-phosphate isomerase A: FLA_1486, FLA_5822; ribose 5-phosphate isomerase B: FLA_5886.

Formaldehyde assimilation, ribulose monophosphate pathway (module M00345, complete in this genome)
(1) D-Ribulose 5-phosphate + Formaldehyde <=> D-arabino-Hex-3-ulose 6-phosphate (R05338, EC 4.1.2.43). Catalysed by 3-hexulose-6-phosphate synthase: FLA_3348.
(2) D-arabino-Hex-3-ulose 6-phosphate <=> D-Fructose 6-phosphate (R05339, EC 5.3.1.27). Catalysed by 6-phospho-3-hexuloisomerase: FLA_3347.
(3) D-Fructose 6-phosphate <=> D-Fructose 1,6-bisphosphate. ATP + D-Fructose 6-phosphate <=> ADP + D-Fructose 1,6-bisphosphate (R00756, EC 2.7.1.11). Catalysed by 6-phosphofructokinase 1: FLA_1211; 6-phosphofructokinase 2: FLA_2886.
(4) D-Fructose 1,6-bisphosphate <=> D-Glyceraldehyde 3-phosphate. D-Fructose 1,6-bisphosphate <=> Glycerone phosphate + D-Glyceraldehyde 3-phosphate (R01068, EC 4.1.2.13). Catalysed by fructose-bisphosphate aldolase, class II: FLA_1770; fructose-bisphosphate aldolase, class I: FLA_0788.

Citrate cycle, first carbon oxidation, oxaloacetate => 2-oxoglutarate (module M00010, complete in this genome)
(1) Oxaloacetate + Acetyl-CoA => Citrate. Citrate + CoA <=> Acetyl-CoA + H2O + Oxaloacetate (R00351, EC 2.3.3.1, 2.3.3.5). Catalysed by citrate synthase: FLA_0293; 2-methylcitrate synthase: FLA_3392.
(2) Citrate => Isocitrate. Citrate <=> cis-Aconitate + H2O (R01325, EC 4.2.1.3). Catalysed by aconitate hydratase: FLA_2111, FLA_4285; aconitate hydratase 2 / 2-methylisocitrate dehydratase: FLA_1017. Then: Isocitrate <=> cis-Aconitate + H2O (R01900, EC 4.2.1.3). Catalysed by aconitate hydratase: FLA_2111, FLA_4285; aconitate hydratase 2 / 2-methylisocitrate dehydratase: FLA_1017. Alternatively: Citrate <=> Isocitrate (R01324, EC 4.2.1.3). Catalysed by aconitate hydratase: FLA_2111, FLA_4285; aconitate hydratase 2 / 2-methylisocitrate dehydratase: FLA_1017.
(3) Isocitrate => 2-Oxoglutarate. Isocitrate + NADP+ <=> Oxalosuccinate + NADPH + H+ (R01899, EC 1.1.1.42). Catalysed by isocitrate dehydrogenase: FLA_4323, FLA_6172. Then: Oxalosuccinate <=> 2-Oxoglutarate + CO2 (R00268, EC 1.1.1.42). Catalysed by isocitrate dehydrogenase: FLA_4323, FLA_6172. Alternatively: Isocitrate + NADP+ <=> 2-Oxoglutarate + CO2 + NADPH + H+ (R00267, EC 1.1.1.42). Catalysed by isocitrate dehydrogenase: FLA_4323, FLA_6172.

Proline biosynthesis, glutamate => proline (module M00015, complete in this genome)
(1) L-Glutamate => L-Glutamyl 5-phosphate. ATP + L-Glutamate <=> ADP + L-Glutamyl 5-phosphate (R00239, EC 2.7.2.11). Catalysed by glutamate 5-kinase: FLA_1606.
(2) L-Glutamyl 5-phosphate => L-Glutamate 5-semialdehyde. L-Glutamate 5-semialdehyde + Orthophosphate + NADP+ <=> L-Glutamyl 5-phosphate + NADPH + H+ (R03313, EC 1.2.1.41). Catalysed by glutamate-5-semialdehyde dehydrogenase: FLA_1607.
(3) L-Glutamate 5-semialdehyde => (S)-1-Pyrroline-5-carboxylate. L-Glutamate 5-semialdehyde <=> (S)-1-Pyrroline-5-carboxylate + H2O (R03314). Non-enzymatic.
(4) (S)-1-Pyrroline-5-carboxylate => L-Proline. L-Proline + NADP+ <=> (S)-1-Pyrroline-5-carboxylate + NADPH + H+ (R01251, EC 1.5.1.2). Catalysed by pyrroline-5-carboxylate reductase: FLA_4656.

Cysteine biosynthesis, serine => cysteine (module M00021, complete in this genome)
(1) L-Serine => O-Acetyl-L-serine. L-Serine + Acetyl-CoA <=> O-Acetyl-L-serine + CoA (R00586, EC 2.3.1.30). Catalysed by serine O-acetyltransferase: FLA_4850.
(2) O-Acetyl-L-serine + Hydrogen sulfide => L-Cysteine. O-Acetyl-L-serine + Hydrogen sulfide <=> L-Cysteine + Acetate (R00897, EC 2.5.1.47). Catalysed by cysteine synthase: FLA_3429, FLA_4849.

Cysteine biosynthesis, homocysteine + serine => cysteine (module M00338, complete in this genome)
(1) L-Serine + L-Homocysteine => L-Cystathionine. L-Serine + L-Homocysteine <=> L-Cystathionine + H2O (R01290, EC 4.2.1.22). Catalysed by cystathionine beta-synthase: FLA_4253.
(2) L-Cystathionine => L-Cysteine. L-Cystathionine + H2O <=> L-Cysteine + Ammonia + 2-Oxobutanoate (R01001, EC 4.4.1.1). Catalysed by cystathionine gamma-lyase: FLA_5895.

Lysine biosynthesis, succinyl-DAP pathway, aspartate => lysine (module M00016, partly present)
(1) L-Aspartate => 4-Phospho-L-aspartate. Reaction R00480 (FLA_0648, FLA_4254, FLA_4568), as in step 1 of module M00527.
(2) 4-Phospho-L-aspartate => L-Aspartate 4-semialdehyde. Reaction R02291 (FLA_5351), as in step 2 of module M00527.
(3) L-Aspartate 4-semialdehyde => (2S,4S)-4-Hydroxy-2,3,4,5-tetrahydrodipicolinate. Reaction R10147 (FLA_3922), as in step 3 of module M00527.
(4) (2S,4S)-4-Hydroxy-2,3,4,5-tetrahydrodipicolinate => 2,3,4,5-Tetrahydrodipicolinate. Reaction R04198 (FLA_3364, FLA_4278), as in step 4 of module M00527. Alternatively: Reaction R04199 (FLA_3364, FLA_4278), as in step 4 of module M00527.
(5) 2,3,4,5-Tetrahydrodipicolinate => N-Succinyl-2-L-amino-6-oxoheptanedioate. Succinyl-CoA + 2,3,4,5-Tetrahydrodipicolinate + H2O <=> CoA + N-Succinyl-2-L-amino-6-oxoheptanedioate (R04365, EC 2.3.1.117). Catalysed by 2,3,4,5-tetrahydropyridine-2,6-dicarboxylate N-succinyltransferase: FLA_4091.
(6) N-Succinyl-2-L-amino-6-oxoheptanedioate => N-Succinyl-LL-2,6-diaminoheptanedioate. N-Succinyl-LL-2,6-diaminoheptanedioate + 2-Oxoglutarate <=> N-Succinyl-2-L-amino-6-oxoheptanedioate + L-Glutamate (R04475, EC 2.6.1.17). Catalysed by acetylornithine/N-succinyldiaminopimelate aminotransferase: FLA_5678.
(7) N-Succinyl-LL-2,6-diaminoheptanedioate => LL-2,6-Diaminoheptanedioate. Reaction R02734. No gene is listed for this step.
(8) LL-2,6-Diaminoheptanedioate => meso-2,6-Diaminoheptanedioate. Reaction R02735 (FLA_3204), as in step 6 of module M00527.
(9) meso-2,6-Diaminoheptanedioate => L-Lysine. Reaction R00451 (FLA_0178), as in step 7 of module M00527.

Methionine biosynthesis, aspartate => homoserine => methionine (module M00017, partly present)
(1) L-Aspartate => 4-Phospho-L-aspartate. Reaction R00480 (FLA_0648, FLA_4254, FLA_4568), as in step 1 of module M00527.
(2) 4-Phospho-L-aspartate => L-Aspartate 4-semialdehyde. Reaction R02291 (FLA_5351), as in step 2 of module M00527.
(3) L-Aspartate 4-semialdehyde => L-Homoserine. Reaction R01773 (FLA_4856, FLA_4568), as in step 3 of module M00018. Alternatively: Reaction R01775 (FLA_4856, FLA_4568), as in step 3 of module M00018.
(4) L-Homoserine => O-Succinyl-L-homoserine. Succinyl-CoA + L-Homoserine <=> CoA + O-Succinyl-L-homoserine (R01777, EC 2.3.1.46). Catalysed by homoserine O-acetyltransferase/O-succinyltransferase: FLA_4855.
(5) O-Succinyl-L-homoserine => L-Cystathionine. Reaction R03260. No gene is listed for this step.
(6) From the product of step 3: L-Homoserine => O-Phospho-L-homoserine. Reaction R01771 (FLA_4569), as in step 4 of module M00018.
(7) O-Phospho-L-homoserine => L-Cystathionine. Reaction R13363. No gene is listed for this step.
(8) L-Cystathionine => L-Homocysteine. L-Cystathionine + H2O <=> L-Homocysteine + Ammonia + Pyruvate (R01286, EC 4.4.1.13). Catalysed by cysteine-S-conjugate beta-lyase: FLA_4854.
(9) L-Homocysteine => L-Methionine. 5-Methyltetrahydrofolate + L-Homocysteine <=> Tetrahydrofolate + L-Methionine (R00946, EC 2.1.1.13). Catalysed by 5-methyltetrahydrofolate--homocysteine methyltransferase: FLA_6032, FLA_6033. Alternatively: 5-Methyltetrahydropteroyltri-L-glutamate + L-Homocysteine <=> Tetrahydropteroyltri-L-glutamate + L-Methionine (R04405, EC 2.1.1.14). Catalysed by 5-methyltetrahydropteroyltriglutamate--homocysteine methyltransferase: FLA_6309.

Arginine biosynthesis, glutamate => acetylcitrulline => arginine (module M00845, partly present)
(1) L-Glutamate => N-Acetyl-L-glutamate. Reaction R00259. No gene is listed for this step.
(2) N-Acetyl-L-glutamate => N-Acetyl-L-glutamate 5-phosphate. ATP + N-Acetyl-L-glutamate <=> ADP + N-Acetyl-L-glutamate 5-phosphate (R02649, EC 2.7.2.8). Catalysed by acetylglutamate kinase: FLA_5676.
(3) N-Acetyl-L-glutamate 5-phosphate => N-Acetyl-L-glutamate 5-semialdehyde. N-Acetyl-L-glutamate 5-semialdehyde + Orthophosphate + NADP+ <=> N-Acetyl-L-glutamate 5-phosphate + NADPH + H+ (R03443, EC 1.2.1.38). Catalysed by N-acetyl-gamma-glutamyl-phosphate reductase: FLA_5679.
(4) N-Acetyl-L-glutamate 5-semialdehyde => N-Acetylornithine. N-Acetylornithine + 2-Oxoglutarate <=> N-Acetyl-L-glutamate 5-semialdehyde + L-Glutamate (R02283, EC 2.6.1.11). Catalysed by acetylornithine/N-succinyldiaminopimelate aminotransferase: FLA_5678.
(5) N-Acetylornithine + Carbamoyl phosphate => N-Acetyl-L-citrulline. Reaction R07245. No gene is listed for this step.
(6) N-Acetyl-L-citrulline => L-Citrulline. N-Acetyl-L-citrulline + H2O <=> Acetate + L-Citrulline (R09107, EC 3.5.1.16). Catalysed by acetylornithine deacetylase: FLA_5675.
(7) L-Citrulline + L-Aspartate => N-(L-Arginino)succinate. ATP + L-Citrulline + L-Aspartate <=> AMP + Diphosphate + N-(L-Arginino)succinate (R01954, EC 6.3.4.5). Catalysed by argininosuccinate synthase: FLA_5680.
(8) N-(L-Arginino)succinate => L-Arginine + Fumarate. N-(L-Arginino)succinate <=> Fumarate + L-Arginine (R01086, EC 4.3.2.1). Catalysed by argininosuccinate lyase: FLA_5674.

Shikimate pathway, phosphoenolpyruvate + erythrose-4P => chorismate (module M00022, partly present)
(1) Phosphoenolpyruvate + D-Erythrose 4-phosphate => 2-Dehydro-3-deoxy-D-arabino-heptonate 7-phosphate. Reaction R01826. No gene is listed for this step.
(2) 2-Dehydro-3-deoxy-D-arabino-heptonate 7-phosphate => 3-Dehydroquinate. 2-Dehydro-3-deoxy-D-arabino-heptonate 7-phosphate <=> 3-Dehydroquinate + Orthophosphate (R03083, EC 4.2.3.4). Catalysed by 3-dehydroquinate synthase: FLA_4509.
(3) 3-Dehydroquinate => 3-Dehydroshikimate. 3-Dehydroquinate <=> 3-Dehydroshikimate + H2O (R03084, EC 4.2.1.10). Catalysed by 3-dehydroquinate dehydratase II: FLA_1066.
(4) 3-Dehydroshikimate => Shikimate. Reaction R02413. No gene is listed for this step.
(5) Shikimate => Shikimate 3-phosphate. ATP + Shikimate <=> ADP + Shikimate 3-phosphate (R02412, EC 2.7.1.71). Catalysed by shikimate kinase: FLA_4430.
(6) Shikimate 3-phosphate => 5-O-(1-Carboxyvinyl)-3-phosphoshikimate. Phosphoenolpyruvate + Shikimate 3-phosphate <=> Orthophosphate + 5-O-(1-Carboxyvinyl)-3-phosphoshikimate (R03460, EC 2.5.1.19). Catalysed by 3-phosphoshikimate 1-carboxyvinyltransferase: FLA_4508.
(7) 5-O-(1-Carboxyvinyl)-3-phosphoshikimate => Chorismate. 5-O-(1-Carboxyvinyl)-3-phosphoshikimate <=> Chorismate + Orthophosphate (R01714, EC 4.2.3.5). Catalysed by chorismate synthase: FLA_4507.

Phenylalanine biosynthesis, chorismate => phenylpyruvate => phenylalanine (module M00024, partly present)
(1) Chorismate <=> Prephenate (R01715, EC 5.4.99.5). Catalysed by chorismate mutase: FLA_4511.
(2) Prephenate => Phenylpyruvate. Prephenate <=> Phenylpyruvate + H2O + CO2 (R01373, EC 4.2.1.51). Catalysed by prephenate dehydratase: FLA_4515.
(3) Phenylpyruvate => L-Phenylalanine. L-Phenylalanine + 2-Oxoglutarate <=> Phenylpyruvate + L-Glutamate (R00694, EC 2.6.1.1, 2.6.1.9). Catalysed by aspartate aminotransferase: FLA_3674, FLA_4771, FLA_5417; histidinol-phosphate aminotransferase: FLA_4197.

Tyrosine biosynthesis, chorismate => HPP => tyrosine (module M00025, partly present)
(1) Chorismate => Prephenate. Reaction R01715 (FLA_4511), as in step 1 of module M00024.
(2) Prephenate => 3-(4-Hydroxyphenyl)pyruvate. Prephenate + NAD+ <=> 3-(4-Hydroxyphenyl)pyruvate + CO2 + NADH + H+ (R01728, EC 1.3.1.12). Catalysed by prephenate dehydrogenase: FLA_4513.
(3) 3-(4-Hydroxyphenyl)pyruvate => L-Tyrosine. L-Tyrosine + 2-Oxoglutarate <=> 3-(4-Hydroxyphenyl)pyruvate + L-Glutamate (R00734, EC 2.6.1.1, 2.6.1.9). Catalysed by aspartate aminotransferase: FLA_3674, FLA_4771, FLA_5417; histidinol-phosphate aminotransferase: FLA_4197.

Isoleucine biosynthesis, pyruvate => 2-oxobutanoate (module M00535, partly present)
(1) Pyruvate => (R)-2-Methylmalate. Reaction R07399. No gene is listed for this step.
(2) (R)-2-Methylmalate => 2-Methylmaleate. (R)-2-Methylmalate <=> 2-Methylmaleate + H2O (R03896, EC 4.2.1.35). Catalysed by 3-isopropylmalate/(R)-2-methylmalate dehydratase large subunit: FLA_4556; 3-isopropylmalate/(R)-2-methylmalate dehydratase small subunit: FLA_4558.
(3) 2-Methylmaleate => D-erythro-3-Methylmalate. 2-Methylmaleate + H2O <=> D-erythro-3-Methylmalate (R03898, EC 4.2.1.35). Catalysed by 3-isopropylmalate/(R)-2-methylmalate dehydratase large subunit: FLA_4556; 3-isopropylmalate/(R)-2-methylmalate dehydratase small subunit: FLA_4558.
(4) D-erythro-3-Methylmalate => 2-Oxobutanoate. 2-Oxobutanoate + CO2 + NADH + H+ <=> D-erythro-3-Methylmalate + NAD+ (R00994, EC 1.1.1.85). Catalysed by 3-isopropylmalate dehydrogenase: FLA_4560.

Serine biosynthesis, glycerate-3P => serine (module M00020, partly present)
(1) 3-Phospho-D-glycerate <=> 3-Phosphonooxypyruvate. 3-Phospho-D-glycerate + NAD+ <=> 3-Phosphonooxypyruvate + NADH + H+ (R01513, EC 1.1.1.95). Catalysed by D-3-phosphoglycerate dehydrogenase / 2-oxoglutarate reductase: FLA_2086, FLA_5197.
(2) 3-Phosphonooxypyruvate <=> O-Phospho-L-serine. O-Phospho-L-serine + 2-Oxoglutarate <=> 3-Phosphonooxypyruvate + L-Glutamate (R04173, EC 2.6.1.52). Catalysed by phosphoserine aminotransferase: FLA_6071.
(3) O-Phospho-L-serine => L-Serine. Reaction R00582. No gene is listed for this step.

Further reactions
L-Threonine => 2-Oxobutanoate. L-Threonine <=> 2-Oxobutanoate + Ammonia (R00996, EC 4.3.1.19). Catalysed by threonine dehydratase: FLA_4567.
L-Methionine => S-Adenosyl-L-methionine. Orthophosphate + Diphosphate + S-Adenosyl-L-methionine <=> ATP + L-Methionine + H2O (R00177, EC 2.5.1.6). Catalysed by S-adenosylmethionine synthetase: FLA_1228.
S-Adenosyl-L-homocysteine => S-Ribosyl-L-homocysteine. S-Adenosyl-L-homocysteine + H2O <=> S-Ribosyl-L-homocysteine + Adenine (R00194, EC 3.2.2.9). Catalysed by adenosylhomocysteine nucleosidase: FLA_2507.
N-Acetylornithine => L-Ornithine. N-Acetylornithine + H2O <=> Acetate + L-Ornithine (R00669, EC 3.5.1.16). Catalysed by acetylornithine deacetylase: FLA_5675.
L-Arogenate => L-Phenylalanine. L-Arogenate <=> L-Phenylalanine + H2O + CO2 (R00691, EC 4.2.1.51). Catalysed by prephenate dehydratase: FLA_4515.
D-Ribose 5-phosphate => 5-Phospho-alpha-D-ribose 1-diphosphate. ATP + D-Ribose 5-phosphate <=> AMP + 5-Phospho-alpha-D-ribose 1-diphosphate (R01049, EC 2.7.6.1). Catalysed by ribose-phosphate pyrophosphokinase: FLA_4781.
L-Aspartate 4-semialdehyde => L-2,4-Diaminobutanoate. L-Glutamate + L-Aspartate 4-semialdehyde <=> 2-Oxoglutarate + L-2,4-Diaminobutanoate (R06977, EC 2.6.1.76). Catalysed by diaminobutyrate-2-oxoglutarate transaminase: FLA_1936.
3-Methyl-2-oxobutanoic acid => alpha-Isopropylmalate. alpha-Isopropylmalate + CoA <=> Acetyl-CoA + 3-Methyl-2-oxobutanoic acid + H2O (R01213, EC 2.3.3.13). Catalysed by 2-isopropylmalate synthase: FLA_4555.
alpha-Isopropylmalate => (2R,3S)-3-Isopropylmalate. (2R,3S)-3-Isopropylmalate <=> alpha-Isopropylmalate (R10170, EC 4.2.1.33). Catalysed by 3-isopropylmalate/(R)-2-methylmalate dehydratase large subunit: FLA_4556; 3-isopropylmalate/(R)-2-methylmalate dehydratase small subunit: FLA_4558.
(2R,3S)-3-Isopropylmalate => 4-Methyl-2-oxopentanoate. (2R,3S)-3-Isopropylmalate + NAD+ <=> 4-Methyl-2-oxopentanoate + CO2 + NADH + H+ (R10052, EC 1.1.1.85). Catalysed by 3-isopropylmalate dehydrogenase: FLA_4560.
L-Aspartate <=> Oxaloacetate. L-Aspartate + 2-Oxoglutarate <=> Oxaloacetate + L-Glutamate (R00355, EC 2.6.1.1). Catalysed by aspartate aminotransferase: FLA_3674, FLA_4771, FLA_5417.
L-Aspartate => L-Asparagine. ATP + L-Aspartate + L-Glutamine + H2O <=> AMP + Diphosphate + L-Asparagine + L-Glutamate (R00578, EC 6.3.5.4). Catalysed by asparagine synthase (glutamine-hydrolysing): FLA_4717.
L-Glutamate => L-Glutamine. ATP + L-Glutamate + Ammonia <=> ADP + Orthophosphate + L-Glutamine (R00253, EC 6.3.1.2). Catalysed by glutamine synthetase: FLA_4658.
L-Glutamine => L-Glutamate. 2 L-Glutamate + NADP+ <=> L-Glutamine + 2-Oxoglutarate + NADPH + H+ (R00114, EC 1.4.1.13). Catalysed by glutamate synthase (NADPH) large chain: FLA_0620; glutamate synthase (NADPH) small chain: FLA_0619.
L-Threonine <=> Glycine. L-Threonine <=> Glycine + Acetaldehyde (R00751, EC 4.1.2.48). Catalysed by threonine aldolase: FLA_1469, FLA_2416.
Glycine <=> L-Serine. 5,10-Methylenetetrahydrofolate + Glycine + H2O <=> Tetrahydrofolate + L-Serine (R00945, EC 2.1.2.1). Catalysed by glycine hydroxymethyltransferase: FLA_6431.
L-Serine => Pyruvate. L-Serine <=> Pyruvate + Ammonia (R00220, EC 4.3.1.17, 4.3.1.19). Catalysed by L-serine dehydratase: FLA_3671; threonine dehydratase: FLA_4567.
(S)-1-Pyrroline-5-carboxylate => L-Proline. L-Proline + NAD+ <=> (S)-1-Pyrroline-5-carboxylate + NADH + H+ (R01248, EC 1.5.1.2). Catalysed by pyrroline-5-carboxylate reductase: FLA_4656.
O-Phospho-L-serine => L-Cysteine. O-Phospho-L-serine + Hydrogen sulfide <=> L-Cysteine + Orthophosphate (R07274, EC 2.5.1.47). Catalysed by cysteine synthase: FLA_3429, FLA_4849.
O-Acetyl-L-serine => S-Sulfo-L-cysteine. O-Acetyl-L-serine + Thiosulfate <=> S-Sulfo-L-cysteine + Acetate (R03132, EC 2.5.1.144). Catalysed by S-sulfo-L-cysteine synthase (O-acetyl-L-serine-dependent): FLA_3865.
L-Histidinol => L-Histidine. L-Histidinol + 2 NAD+ + H2O <=> L-Histidine + 2 NADH + 2 H+ (R01158, EC 1.1.1.23). Catalysed by histidinol dehydrogenase: FLA_4198.
L-Leucine <=> 4-Methyl-2-oxopentanoate. L-Leucine + 2-Oxoglutarate <=> 4-Methyl-2-oxopentanoate + L-Glutamate (R01090, EC 2.6.1.42). Catalysed by branched-chain amino acid aminotransferase: FLA_0120.

Modules complete in this genome
Lysine biosynthesis, DAP aminotransferase pathway, aspartate => lysine (M00527)
Valine/isoleucine biosynthesis, pyruvate => valine / 2-oxobutanoate => isoleucine (M00019)
Cysteine biosynthesis, serine => cysteine (M00021)
Tryptophan biosynthesis, chorismate => tryptophan (M00023)
Histidine biosynthesis, PRPP => histidine (M00026)
Cysteine biosynthesis, homocysteine + serine => cysteine (M00338)
Formaldehyde assimilation, ribulose monophosphate pathway (M00345)
Citrate cycle, first carbon oxidation, oxaloacetate => 2-oxoglutarate (M00010)
Glycolysis, core module involving three-carbon compounds (M00002)
PRPP biosynthesis, ribose-5P => PRPP (M00005)
Pentose phosphate pathway, non-oxidative phase, fructose-6P => ribose-5P (M00007)
Proline biosynthesis, glutamate => proline (M00015)
Threonine biosynthesis, aspartate => homoserine => threonine (M00018)
Isoleucine biosynthesis, threonine => 2-oxobutanoate => isoleucine (M00570)
Pentose phosphate pathway, archaea, fructose-6P => ribose-5P (M00580)
Leucine biosynthesis, 2-oxoisovalerate => 2-oxoisocaproate (M00432)
